# Metabolic pathways - Hydrogenophilus thermoluteolus (part 7 of 7)
KEGG pathway htl01100
Organism: Hydrogenophilus thermoluteolus (Prokaryotes > Bacteria > other Pseudomonadota > Hydrogenophilus)
Derived from the reference map by orthology, which does not show that the pathway is active here.

## Further reactions
* 3-Hydroxyanthranilate <=> Cinnavalininate. 2 3-Hydroxyanthranilate + 4 Oxygen <=> Cinnavalininate + 2 Superoxide + 2 Hydrogen peroxide + 2 H+ (R02670, EC 1.11.1.21). Catalysed by catalase-peroxidase: HPTL_0849.
* Nicotinate D-ribonucleotide <=> Nicotinate D-ribonucleoside. Nicotinate D-ribonucleotide + H2O <=> Nicotinate D-ribonucleoside + Orthophosphate (R03346, EC 3.1.3.5). Catalysed by 5'/3'-nucleotidase: surE.
* NAD+ <=> NADP+. ATP + NAD+ <=> ADP + NADP+ (R00104, EC 2.7.1.23). Catalysed by NAD+ kinase: ppnK (HPTL_1196).
* NAD+ <=> NADP+. NADPH + NAD+ + H+ <=> NADP+ + NADH + H+ (R13176, EC 7.1.1.1). Catalysed by proton-translocating NAD(P)+ transhydrogenase subunit alpha: pntAA (HPTL_0649), pntAB (HPTL_0650); proton-translocating NAD(P)+ transhydrogenase subunit beta: pntB (HPTL_0651).
* dGDP <=> dGTP. dGTP + Pyruvate <=> dGDP + Phosphoenolpyruvate (R01858, EC 2.7.1.40). Catalysed by pyruvate kinase: pykA.
* dGDP <=> dGMP. ATP + dGMP <=> ADP + dGDP (R02090, EC 2.7.4.8). Catalysed by guanylate kinase: HPTL_1919.
* L-Alanine <=> D-Alanine (R00401, EC 5.1.1.1). Catalysed by alanine racemase: HPTL_1794.
* 2,3-Dihydroxytoluene <=> 2-Hydroxy-6-keto-2,4-heptadienoate. 2,3-Dihydroxytoluene + Oxygen <=> 2-Hydroxy-6-keto-2,4-heptadienoate (R04089, EC 1.13.11.2). Catalysed by catechol 2,3-dioxygenase: HPTL_0060.
* Formate <=> CO2. Formate + NAD+ <=> H+ + CO2 + NADH (R00519, EC 1.17.1.9). Catalysed by formate dehydrogenase major subunit: HPTL_1866; formate dehydrogenase iron-sulfur subunit: HPTL_1865; formate dehydrogenase subunit gamma: HPTL_1863.
* Indole <=> L-Tryptophan. L-Serine + Indole <=> L-Tryptophan + H2O (R00674, EC 4.2.1.20). Catalysed by tryptophan synthase alpha chain: trpA; tryptophan synthase beta chain: trpB; tryptophan synthase beta chain: HPTL_0548.
* Pyridoxal phosphate <=> Pyridoxamine phosphate. Pyridoxamine phosphate + H2O + Oxygen <=> Pyridoxal phosphate + Ammonia + Hydrogen peroxide (R00277, EC 1.4.3.5). Catalysed by pyridoxamine 5'-phosphate oxidase: pdxH.
* dTTP <=> dTMP. dTTP + H2O <=> dTMP + Diphosphate (R11323, EC 3.6.1.-). Catalysed by nucleoside triphosphate pyrophosphatase: HPTL_0218.
* Thymidine <=> dTMP. dTMP + H2O <=> Thymidine + Orthophosphate (R01569, EC 3.1.3.5). Catalysed by 5'/3'-nucleotidase: surE.
* Toluene <=> o-Cresol. Toluene + Oxygen + NADH + H+ <=> o-Cresol + NAD+ + H2O (R03560, EC 1.14.13.243). Catalysed by phenol/toluene 2-monooxygenase (NADH) P0/A0: HPTL_0057.
* o-Cresol <=> 2,3-Dihydroxytoluene. o-Cresol + Oxygen + NADH + H+ <=> 2,3-Dihydroxytoluene + NAD+ + H2O (R03608, EC 1.14.13.243). Catalysed by phenol/toluene 2-monooxygenase (NADH) P0/A0: HPTL_0057.
* 7,8-Diaminononanoate <=> 8-Amino-7-(carboxyamino)nonanoate. 7,8-Diaminononanoate + CO2 <=> 8-Amino-7-(carboxyamino)nonanoate (R12933, EC 6.3.3.3). Catalysed by dethiobiotin synthetase: bioD.
* 3-Hydroxypimeloyl-CoA <=> 3-Oxopimeloyl-CoA. 3-Hydroxypimeloyl-CoA + NAD+ <=> 3-Oxopimeloyl-CoA + NADH + H+ (R05305, EC 1.1.1.35). Catalysed by 3-hydroxyacyl-CoA dehydrogenase: HPTL_0998.
* 3-Oxopimeloyl-CoA <=> Glutaryl-CoA. 3-Oxopimeloyl-CoA + CoA <=> Glutaryl-CoA + Acetyl-CoA (R05586, EC 2.3.1.16). Catalysed by acetyl-CoA acyltransferase: HPTL_0999.
* Biotin <=> Biotinyl-5'-AMP. ATP + Biotin <=> Diphosphate + Biotinyl-5'-AMP (R01074, EC 6.3.4.15). Catalysed by biotin---[acetyl-CoA-carboxylase] ligase / type III pantothenate kinase: HPTL_0549.
* Biotinyl-5'-AMP <=> Holo-[carboxylase]. Biotinyl-5'-AMP + Apo-[carboxylase] <=> AMP + Holo-[carboxylase] (R05145, EC 6.3.4.15). Catalysed by biotin---[acetyl-CoA-carboxylase] ligase / type III pantothenate kinase: HPTL_0549.
* Urea <=> HCO3-. Urea + 2 H2O <=> HCO3- + 2 Ammonia (R13420, EC 3.5.1.5). Catalysed by urease subunit alpha: HPTL_P048; urease subunit beta: HPTL_P049; urease subunit gamma: HPTL_P050.
* HCO3- <=> CO2. HCO3- + H+ <=> CO2 + H2O (R10092, EC 4.2.1.1). Catalysed by carbonic anhydrase: HPTL_1585; carbonic anhydrase: HPTL_1576.
* Maltose <=> D-Glucose. Amylose + n D-Glucose <=> n Maltose (R05196, EC 2.4.1.25). Catalysed by 4-alpha-glucanotransferase: HPTL_0887.
* S-Adenosyl-L-homocysteine <=> S-Inosyl-L-homocysteine. S-Adenosyl-L-homocysteine + H2O <=> S-Inosyl-L-homocysteine + Ammonia (R00193, EC 3.5.4.28). Catalysed by 5-methylthioadenosine/S-adenosylhomocysteine deaminase: HPTL_1839.
* 4a-Hydroxytetrahydrobiopterin <=> Dihydrobiopterin. 4a-Hydroxytetrahydrobiopterin <=> Dihydrobiopterin + H2O (R04734, EC 4.2.1.96). Catalysed by 4a-hydroxytetrahydrobiopterin dehydratase: HPTL_1958.
* Tetrahydrobiopterin <=> 7,8-Dihydrobiopterin. Tetrahydrobiopterin + NADP+ <=> 7,8-Dihydrobiopterin + NADPH + H+ (R11765, EC 1.5.1.3). Catalysed by dihydrofolate reductase: HPTL_0909.
* O-Acetyl-L-serine <=> S-Sulfo-L-cysteine. O-Acetyl-L-serine + Thiosulfate <=> S-Sulfo-L-cysteine + Acetate (R03132, EC 2.5.1.144). Catalysed by S-sulfo-L-cysteine synthase (O-acetyl-L-serine-dependent): cysM (HPTL_1828).
* Reduced FMN <=> Dimethylbenzimidazole. Reduced FMN + Oxygen <=> Dimethylbenzimidazole + D-Erythrose 4-phosphate + H2O (R09083, EC 1.13.11.79). Catalysed by 5,6-dimethylbenzimidazole synthase: HPTL_1957.
* Molybdoenzyme molybdenum cofactor <=> Guanylyl molybdenum cofactor. Molybdoenzyme molybdenum cofactor + GTP <=> Guanylyl molybdenum cofactor + Diphosphate (R11581, EC 2.7.7.77). Catalysed by molybdenum cofactor guanylyltransferase: HPTL_2055.
* 5-Oxoproline <=> L-Glutamate. ATP + 5-Oxoproline + 2 H2O <=> ADP + Orthophosphate + L-Glutamate (R00251, EC 3.5.2.9). Catalysed by 5-oxoprolinase (ATP-hydrolysing) subunit A: HPTL_0069.
* Propanoate <=> Propanoyl-CoA. ATP + Propanoate + CoA <=> ADP + Orthophosphate + Propanoyl-CoA (R00920, EC 6.2.1.13). Catalysed by acetate---CoA ligase (ADP-forming): HPTL_1428.
* Propanoate <=> Propanoyl-CoA. ATP + Propanoate + CoA <=> AMP + Diphosphate + Propanoyl-CoA (R00925, EC 6.2.1.1, 6.2.1.17). Catalysed by acetyl-CoA synthetase: HPTL_1003, acs; propionyl-CoA synthetase: HPTL_0446.
* Propanoate <=> Propanoyl phosphate. ATP + Propanoate <=> ADP + Propanoyl phosphate (R01353, EC 2.7.2.1). Catalysed by acetate kinase: ack.
* D-Tagatose 6-phosphate <=> D-Tagatose 1,6-bisphosphate. D-Tagatose 6-phosphate + ATP <=> D-Tagatose 1,6-bisphosphate + ADP (R03236, EC 2.7.1.11). Catalysed by ATP-dependent phosphofructokinase / diphosphate-dependent phosphofructokinase: pfkA.
* myo-Inositol 4-phosphate <=> myo-Inositol. myo-Inositol 4-phosphate + H2O <=> myo-Inositol + Orthophosphate (R01186, EC 3.1.3.25). Catalysed by myo-inositol-1(or 4)-monophosphatase: HPTL_1049.
* sn-Glycerol 3-phosphate <=> Glycerone phosphate. sn-Glycerol 3-phosphate + NAD+ <=> Glycerone phosphate + NADH + H+ (R00842, EC 1.1.1.94). Catalysed by glycerol-3-phosphate dehydrogenase (NAD(P)+): gpsA (HPTL_1296).
* sn-Glycerol 3-phosphate <=> Glycerone phosphate. sn-Glycerol 3-phosphate + NADP+ <=> Glycerone phosphate + NADPH + H+ (R00844, EC 1.1.1.94). Catalysed by glycerol-3-phosphate dehydrogenase (NAD(P)+): gpsA.
* sn-Glycerol 3-phosphate <=> 1-Acyl-sn-glycerol 3-phosphate. Acyl phosphate + sn-Glycerol 3-phosphate <=> 1-Acyl-sn-glycerol 3-phosphate + Orthophosphate (R12241, EC 2.3.1.275). Catalysed by acyl phosphate:glycerol-3-phosphate acyltransferase: HPTL_1566.
* 1,2-Diacyl-sn-glycerol <=> Phosphatidate. ATP + 1,2-Diacyl-sn-glycerol <=> ADP + Phosphatidate (R02240, EC 2.7.1.107). Catalysed by diacylglycerol kinase (ATP): HPTL_1883.
* CDP-diacylglycerol <=> Phosphatidylglycerophosphate. CDP-diacylglycerol + sn-Glycerol 3-phosphate <=> CMP + Phosphatidylglycerophosphate (R01801, EC 2.7.8.5). Catalysed by CDP-diacylglycerol---glycerol-3-phosphate 3-phosphatidyltransferase: HPTL_0370.
* Phosphatidylglycerophosphate <=> Phosphatidylglycerol. Phosphatidylglycerophosphate + H2O <=> Phosphatidylglycerol + Orthophosphate (R02029, EC 3.1.3.27). Catalysed by phosphatidylglycerophosphatase A: HPTL_1910.
* Cardiolipin <=> Phosphatidylglycerol. 2 Phosphatidylglycerol <=> Cardiolipin + Glycerol (R07390, EC 2.7.8.-). Catalysed by cardiolipin synthase A/B: HPTL_1975.
* D-Glucose 6-phosphate <=> D-Glucose. ATP + D-Glucose <=> ADP + D-Glucose 6-phosphate (R00299, EC 2.7.1.2). Catalysed by glucokinase: HPTL_1816.
* D-Glucose 6-phosphate <=> D-Fructose 6-phosphate (R00771, EC 5.3.1.9). Catalysed by glucose-6-phosphate isomerase: pgi.
* Glutathione <=> Cys-Gly. Glutathione + H2O <=> Cys-Gly + L-Glutamate (R00494, EC 3.4.19.13). Catalysed by gamma-glutamyltranspeptidase / glutathione hydrolase: HPTL_1313.
* Cys-Gly <=> Glycine + L-Cysteine. Cys-Gly + H2O <=> L-Cysteine + Glycine (R00899, EC 3.4.11.1, 3.4.11.2). Catalysed by leucyl aminopeptidase: HPTL_1358; aminopeptidase N: HPTL_0573.
* Glutathione <=> (5-L-Glutamyl)-L-amino acid. Glutathione + L-Amino acid <=> Cys-Gly + (5-L-Glutamyl)-L-amino acid (R01262, EC 2.3.2.2). Catalysed by gamma-glutamyltranspeptidase / glutathione hydrolase: HPTL_1313.
* Glutathione <=> R-S-Glutathione. RX + Glutathione <=> Halide + R-S-Glutathione (R03522, EC 2.5.1.18). Catalysed by glutathione S-transferase: HPTL_0046.
* R-S-Glutathione <=> R-S-Cysteinylglycine. R-S-Glutathione + H2O <=> R-S-Cysteinylglycine + L-Glutamate (R03916, EC 2.3.2.2). Catalysed by gamma-glutamyltranspeptidase / glutathione hydrolase: HPTL_1313.
* R-S-Cysteinylglycine <=> S-Substituted L-cysteine. R-S-Cysteinylglycine + H2O <=> S-Substituted L-cysteine + Glycine (R04951, EC 3.4.11.1, 3.4.11.2). Catalysed by leucyl aminopeptidase: HPTL_1358; aminopeptidase N: HPTL_0573.
* L-Fuculose 1-phosphate <=> Glycerone phosphate. L-Fuculose 1-phosphate <=> Glycerone phosphate + (S)-Lactaldehyde (R02262, EC 4.1.2.17). Catalysed by L-fuculose-phosphate aldolase: HPTL_0523.
* Nitroalkane <=> Nitrite. Ethylnitronate + Oxygen + Reduced FMN <=> Acetaldehyde + Nitrite + FMN + H2O (R00025, EC 1.13.12.16). Catalysed by nitronate monooxygenase: HPTL_0067, HPTL_0210.
* L-Asparagine <=> L-Aspartate. L-Asparagine + H2O <=> L-Aspartate + Ammonia (R00485, EC 3.5.1.1). Catalysed by L-asparaginase: HPTL_1815.
* L-Asparagine <=> L-Aspartate. ATP + L-Aspartate + L-Glutamine + H2O <=> AMP + Diphosphate + L-Asparagine + L-Glutamate (R00578, EC 6.3.5.4). Catalysed by asparagine synthase (glutamine-hydrolysing): HPTL_0134, HPTL_0226.
* ITP <=> IMP. ITP + H2O <=> IMP + Diphosphate (R00720, EC 3.6.1.66). Catalysed by XTP/dITP diphosphohydrolase: HPTL_1914.
* ITP <=> IDP. ATP + IDP <=> ADP + ITP (R00722, EC 2.7.4.6). Catalysed by nucleoside-diphosphate kinase: ndk.
* ADP-ribose <=> D-Ribose 5-phosphate. ADP-ribose + H2O <=> AMP + D-Ribose 5-phosphate (R01054, EC 3.6.1.13, 3.6.1.-). Catalysed by ADP-ribose diphosphatase: HPTL_1167.
* Butanal <=> Butanoyl-CoA. Butanal + CoA + NAD+ <=> Butanoyl-CoA + NADH + H+ (R01172, EC 1.2.1.10, 1.2.1.87). Catalysed by acetaldehyde/propanal dehydrogenase: HPTL_0048.
* O-Acetyl-L-homoserine <=> L-Homocysteine. O-Acetyl-L-homoserine + Hydrogen sulfide <=> L-Homocysteine + Acetate (R01287, EC 2.5.1.49). Catalysed by O-acetylhomoserine (thiol)-lyase: HPTL_0937.
* Acyl-[acyl-carrier protein] <=> trans-2,3-Dehydroacyl-[acyl-carrier protein]. Acyl-[acyl-carrier protein] + NADP+ <=> trans-2,3-Dehydroacyl-[acyl-carrier protein] + NADPH + H+ (R01404, EC 1.3.1.10). Catalysed by enoyl-[acyl-carrier protein] reductase I: fabI.
* Cob(I)alamin <=> Cobamide coenzyme. ATP + Cob(I)alamin <=> Triphosphate + Cobamide coenzyme (R01492, EC 2.5.1.17). Catalysed by cob(I)alamin adenosyltransferase: HPTL_0699; cob(I)alamin adenosyltransferase: HPTL_1939.
* Deoxycytidine <=> dCMP. dCMP + H2O <=> Deoxycytidine + Orthophosphate (R01664, EC 3.1.3.5). Catalysed by 5'/3'-nucleotidase: surE.
* Pyridoxal <=> Pyridoxamine. Pyridoxamine + H2O + Oxygen <=> Pyridoxal + Ammonia + Hydrogen peroxide (R01710, EC 1.4.3.5). Catalysed by pyridoxamine 5'-phosphate oxidase: pdxH.
* Pyridoxal <=> Pyridoxine. Pyridoxine + Oxygen <=> Pyridoxal + Hydrogen peroxide (R01711, EC 1.4.3.5). Catalysed by pyridoxamine 5'-phosphate oxidase: pdxH.
* (R)-S-Lactoylglutathione <=> (R)-Lactate. (R)-S-Lactoylglutathione + H2O <=> Glutathione + (R)-Lactate (R01736, EC 3.1.2.6). Catalysed by hydroxyacylglutathione hydrolase: HPTL_1044, HPTL_1787.
* 2-Keto-D-gluconic acid <=> D-Gluconic acid. D-Gluconic acid + NADP+ <=> 2-Keto-D-gluconic acid + NADPH + H+ (R01739, EC 1.1.1.215). Catalysed by glyoxylate/hydroxypyruvate/2-ketogluconate reductase: HPTL_0848.
* O-Acetyl-L-homoserine <=> L-Homoserine. Acetyl-CoA + L-Homoserine <=> CoA + O-Acetyl-L-homoserine (R01776, EC 2.3.1.31). Catalysed by homoserine O-acetyltransferase/O-succinyltransferase: metX.
* O-Acetyl-L-homoserine <=> L-Homocysteine. O-Acetyl-L-homoserine + Thiosulfate + Thioredoxin + H+ <=> L-Homocysteine + Sulfite + Thioredoxin disulfide + Acetate (R02026). Catalysed by O-acetylhomoserine (thiol)-lyase: HPTL_0937.
* Nicotinamide-beta-riboside <=> Nicotinamide D-ribonucleotide. Nicotinamide D-ribonucleotide + H2O <=> Nicotinamide-beta-riboside + Orthophosphate (R02323, EC 3.1.3.5). Catalysed by 5'/3'-nucleotidase: surE.
* Nicotinamide D-ribonucleotide <=> NAD+. ATP + Nicotinamide D-ribonucleotide <=> Diphosphate + NAD+ (R00137, EC 2.7.7.18). Catalysed by nicotinate-nucleotide adenylyltransferase: HPTL_0221.
* Nicotinamide D-ribonucleotide <=> Nicotinate D-ribonucleotide. Nicotinamide D-ribonucleotide + H2O <=> Nicotinate D-ribonucleotide + Ammonia (R02322, EC 3.5.1.42). Catalysed by nicotinamide-nucleotide amidase: HPTL_1911.
* 2,4-Diketo-3-deoxy-L-fuconate <=> (S)-Lactate. 2,4-Diketo-3-deoxy-L-fuconate + H2O <=> (S)-Lactate + Pyruvate (R10691, EC 3.7.1.26). Catalysed by 2,4-didehydro-3-deoxy-L-rhamnonate hydrolase: HPTL_1369.
* Deoxyuridine <=> dUMP. dUMP + H2O <=> Deoxyuridine + Orthophosphate (R02102, EC 3.1.3.5). Catalysed by 5'/3'-nucleotidase: surE.
* (R)-S-Lactoylglutathione <=> Methylglyoxal. (R)-S-Lactoylglutathione <=> Glutathione + Methylglyoxal (R02530, EC 4.4.1.5). Catalysed by lactoylglutathione lyase: HPTL_0131, HPTL_1767.
* beta-D-Fructose 6-phosphate <=> alpha-D-Glucose 6-phosphate. alpha-D-Glucose 6-phosphate <=> beta-D-Fructose 6-phosphate (R02740, EC 5.3.1.9). Catalysed by glucose-6-phosphate isomerase: pgi.
* 3-Oxoacyl-[acyl-carrier protein] <=> (3R)-3-Hydroxyacyl-[acyl-carrier protein]. (3R)-3-Hydroxyacyl-[acyl-carrier protein] + NADP+ <=> 3-Oxoacyl-[acyl-carrier protein] + NADPH + H+ (R02767, EC 1.1.1.100). Catalysed by 3-oxoacyl-[acyl-carrier protein] reductase: HPTL_0348.
* (3R)-3-Hydroxyacyl-[acyl-carrier protein] <=> trans-2,3-Dehydroacyl-[acyl-carrier protein]. (3R)-3-Hydroxyacyl-[acyl-carrier protein] <=> trans-2,3-Dehydroacyl-[acyl-carrier protein] + H2O (R10208, EC 4.2.1.59). Catalysed by 3-hydroxyacyl-[acyl-carrier-protein] dehydratase: HPTL_0868.
* UDP-N-acetylmuramoyl-L-alanine <=> UDP-N-acetylmuramoyl-L-alanyl-D-glutamate. ATP + UDP-N-acetylmuramoyl-L-alanine + D-Glutamate <=> ADP + Orthophosphate + UDP-N-acetylmuramoyl-L-alanyl-D-glutamate (R02783, EC 6.3.2.9). Catalysed by UDP-N-acetylmuramoylalanine--D-glutamate ligase: murD (HPTL_0769).
* UDP-N-acetylmuramoyl-L-alanyl-gamma-D-glutamyl-L-lysine <=> UDPMurNAc(oyl-L-Ala-D-gamma-Glu-L-Lys-D-Ala-D-Ala). ATP + UDP-N-acetylmuramoyl-L-alanyl-gamma-D-glutamyl-L-lysine + D-Alanyl-D-alanine <=> ADP + Orthophosphate + UDPMurNAc(oyl-L-Ala-D-gamma-Glu-L-Lys-D-Ala-D-Ala) (R04573, EC 6.3.2.10). Catalysed by UDP-N-acetylmuramoyl-tripeptide--D-alanyl-D-alanine ligase: HPTL_0767.
* UDPMurNAc(oyl-L-Ala-D-gamma-Glu-L-Lys-D-Ala-D-Ala) <=> MurAc(oyl-L-Ala-D-gamma-Glu-L-Lys-D-Ala-D-Ala)-diphospho-undecaprenol. UDPMurNAc(oyl-L-Ala-D-gamma-Glu-L-Lys-D-Ala-D-Ala) + di-trans,poly-cis-Undecaprenyl phosphate <=> UMP + MurAc(oyl-L-Ala-D-gamma-Glu-L-Lys-D-Ala-D-Ala)-diphospho-undecaprenol (R05629, EC 2.7.8.13). Catalysed by phospho-N-acetylmuramoyl-pentapeptide-transferase: mraY.
* MurAc(oyl-L-Ala-D-gamma-Glu-L-Lys-D-Ala-D-Ala)-diphospho-undecaprenol <=> Undecaprenyl-diphospho-N-acetylmuramoyl-(N-acetylglucosamine)-L-alanyl-gamma-D-glutamyl-L-lysyl-D-alanyl-D-alanine. MurAc(oyl-L-Ala-D-gamma-Glu-L-Lys-D-Ala-D-Ala)-diphospho-undecaprenol + UDP-N-acetyl-alpha-D-glucosamine <=> Undecaprenyl-diphospho-N-acetylmuramoyl-(N-acetylglucosamine)-L-alanyl-gamma-D-glutamyl-L-lysyl-D-alanyl-D-alanine + UDP (R05662, EC 2.4.1.227). Catalysed by UDP-N-acetylglucosamine--N-acetylmuramyl-(pentapeptide) pyrophosphoryl-undecaprenol N-acetylglucosamine transferase: murG.
* XTP <=> Xanthosine 5'-phosphate. XTP + H2O <=> Xanthosine 5'-phosphate + Diphosphate (R02720, EC 3.6.1.66). Catalysed by XTP/dITP diphosphohydrolase: HPTL_1914.
* Pantetheine <=> Pantetheine 4'-phosphate. ATP + Pantetheine <=> ADP + Pantetheine 4'-phosphate (R02971, EC 2.7.1.33). Catalysed by biotin---[acetyl-CoA-carboxylase] ligase / type III pantothenate kinase: HPTL_0549.
* UDP-N-acetylmuramoyl-L-alanine <=> UDP-N-acetylmuramate. ATP + UDP-N-acetylmuramate + L-Alanine <=> ADP + Orthophosphate + UDP-N-acetylmuramoyl-L-alanine (R03193, EC 6.3.2.8). Catalysed by UDP-N-acetylmuramate--alanine ligase: murC (HPTL_0772).
* 3'-AMP <=> Adenosine. 3'-AMP + H2O <=> Adenosine + Orthophosphate (R01562, EC 3.1.3.6). Catalysed by 5'/3'-nucleotidase: surE.
* 3'-UMP <=> Uridine. 3'-UMP + H2O <=> Uridine + Orthophosphate (R01877, EC 3.1.3.6). Catalysed by 5'/3'-nucleotidase: surE.
* Carbamate <=> Carbamoyl phosphate. ATP + Carbamate <=> ADP + Carbamoyl phosphate (R01395, EC 6.3.5.5). Catalysed by carbamoyl-phosphate synthase large subunit: carB; carbamoyl-phosphate synthase small subunit: carA.
* L-Selenocysteine <=> L-Alanine + Hydrogen selenide. L-Selenocysteine + Reduced acceptor <=> Hydrogen selenide + L-Alanine + Acceptor (R03599, EC 4.4.1.16). Catalysed by cysteine desulfurase / selenocysteine lyase: HPTL_1057.
* Hydrogen selenide <=> Selenophosphoric acid. ATP + Hydrogen selenide + H2O <=> AMP + Selenophosphoric acid + Orthophosphate (R03595, EC 2.7.9.3). Catalysed by selenide, water dikinase: HPTL_0901.
* Glutaminyl-tRNA <=> L-Glutamine. ATP + L-Glutamine + tRNA(Gln) <=> AMP + Diphosphate + Glutaminyl-tRNA (R03652, EC 6.1.1.18). Catalysed by glutaminyl-tRNA synthetase: HPTL_0211.
* Glutaminyl-tRNA <=> L-Glutamyl-tRNA(Gln). Glutaminyl-tRNA + L-Glutamate + Orthophosphate + ADP <=> L-Glutamyl-tRNA(Gln) + L-Glutamine + ATP + H2O (R03905, EC 6.3.5.7). Catalysed by aspartyl-tRNA(Asn)/glutamyl-tRNA(Gln) amidotransferase subunit A: gatA (HPTL_0100); aspartyl-tRNA(Asn)/glutamyl-tRNA(Gln) amidotransferase subunit B: gatB (HPTL_0099); aspartyl-tRNA(Asn)/glutamyl-tRNA(Gln) amidotransferase subunit C: gatC (HPTL_0101).
* 3'-CMP <=> Cytidine. 3'-CMP + H2O <=> Cytidine + Orthophosphate (R02370, EC 3.1.3.6). Catalysed by 5'/3'-nucleotidase: surE.
* 3-Hydroxyisovaleryl-CoA <=> 3-Methylcrotonyl-CoA. 3-Hydroxyisovaleryl-CoA <=> 3-Methylcrotonyl-CoA + H2O (R04137, EC 4.2.1.17). Catalysed by enoyl-CoA hydratase: HPTL_1333.
* (2S,3S)-3-Hydroxy-2-methylbutanoyl-CoA <=> 2-Methylbut-2-enoyl-CoA. (2S,3S)-3-Hydroxy-2-methylbutanoyl-CoA <=> 2-Methylbut-2-enoyl-CoA + H2O (R04204, EC 4.2.1.17). Catalysed by enoyl-CoA hydratase: HPTL_1333.
* 2-Methylbut-2-enoyl-CoA <=> (S)-2-Methylbutanoyl-CoA. (S)-2-Methylbutanoyl-CoA + Acceptor <=> 2-Methylbut-2-enoyl-CoA + Reduced acceptor (R03172, EC 1.3.8.1). Catalysed by butyryl-CoA dehydrogenase: HPTL_0269.
* 3-(3-Hydroxyphenyl)propanoic acid <=> 3-(2,3-Dihydroxyphenyl)propanoate. 3-(3-Hydroxyphenyl)propanoic acid + Oxygen + NADH + H+ <=> 3-(2,3-Dihydroxyphenyl)propanoate + H2O + NAD+ (R06786, EC 1.14.13.127). Catalysed by 3-(3-hydroxy-phenyl)propionate hydroxylase: HPTL_0481.
* Phenylpropanoate <=> cis-3-(Carboxy-ethyl)-3,5-cyclo-hexadiene-1,2-diol. Phenylpropanoate + Oxygen + NADH + H+ <=> cis-3-(Carboxy-ethyl)-3,5-cyclo-hexadiene-1,2-diol + NAD+ (R06782, EC 1.14.12.19). Catalysed by 3-phenylpropionate/trans-cinnamate dioxygenase ferredoxin component: HPTL_1060.
* Selenohomocysteine <=> L-Selenomethionine. Selenohomocysteine + 5-Methyltetrahydropteroyltri-L-glutamate <=> L-Selenomethionine + Tetrahydropteroyltri-L-glutamate (R09365, EC 2.1.1.13). Catalysed by 5-methyltetrahydrofolate--homocysteine methyltransferase: metH.
* L-Selenomethionine <=> Selenomethionyl-tRNA(Met). ATP + L-Selenomethionine + tRNA(Met) <=> AMP + Diphosphate + Selenomethionyl-tRNA(Met) (R04773, EC 6.1.1.10). Catalysed by methionyl-tRNA synthetase: metG (HPTL_1441).
* Guanosine 3'-phosphate <=> Guanosine. Guanosine 3'-phosphate + H2O <=> Guanosine + Orthophosphate (R02148, EC 3.1.3.6). Catalysed by 5'/3'-nucleotidase: surE.
* 4-Chlorocatechol <=> 5-Chloro-2-hydroxymuconic semialdehyde. 4-Chlorocatechol + Oxygen <=> 5-Chloro-2-hydroxymuconic semialdehyde (R05406, EC 1.13.11.2). Catalysed by catechol 2,3-dioxygenase: HPTL_0060.
* Cobalt-precorrin 3 <=> Cobalt-precorrin 4. Cobalt-precorrin 3 + S-Adenosyl-L-methionine <=> Cobalt-precorrin 4 + S-Adenosyl-L-homocysteine (R05809, EC 2.1.1.131). Catalysed by precorrin-3B C17-methyltransferase / cobalt-factor III methyltransferase: cobJ.
* (S)-2-Aminobutanoate <=> 2-Oxobutanoate. (S)-2-Aminobutanoate + 2-Oxoglutarate <=> 2-Oxobutanoate + L-Glutamate (R10991, EC 2.6.1.42). Catalysed by branched-chain amino acid aminotransferase: HPTL_1453.
* (S)-2-Aminobutanoate <=> gamma-L-Glutamyl-L-2-aminobutyrate. ATP + L-Glutamate + (S)-2-Aminobutanoate <=> ADP + Orthophosphate + gamma-L-Glutamyl-L-2-aminobutyrate (R10993, EC 6.3.2.2). Catalysed by glutamate---cysteine ligase: HPTL_2064.
* gamma-L-Glutamyl-L-2-aminobutyrate <=> Ophthalmate. ATP + gamma-L-Glutamyl-L-2-aminobutyrate + Glycine <=> ADP + Orthophosphate + Ophthalmate (R10994, EC 6.3.2.3). Catalysed by glutathione synthase: HPTL_2065.
* H. pylori KDO2-lipid IVA <=> Stearoyl-KDO2-lipid IVA. Octadecanoyl-[acyl-carrier protein] + H. pylori KDO2-lipid IVA <=> Stearoyl-KDO2-lipid IVA + Acyl-carrier protein (R12193, EC 2.3.1.-). Catalysed by Kdo2-lipid IVA lauroyltransferase/acyltransferase: HPTL_1845, HPTL_1846.
* Acyl-[acyl-carrier protein] <=> Acyl phosphate. Acyl-[acyl-carrier protein] + Orthophosphate <=> Acyl phosphate + Acyl-carrier protein (R12240, EC 2.3.1.274). Catalysed by phosphate acyltransferase: HPTL_0345.
* Acyl-[acyl-carrier protein] + Malonyl-[acyl-carrier protein] <=> 3-Oxoacyl-[acyl-carrier protein] + CO2 + Acyl-carrier protein (R02768, EC 2.3.1.179). Catalysed by 3-oxoacyl-[acyl-carrier-protein] synthase II: HPTL_0350.

## Other genes on the map
* ccoN (HPTL_0627): cytochrome c oxidase, cbb3-type subunit I [K00404; EC 7.1.1.9]
* ccoO (HPTL_0628): cytochrome c oxidase, cbb3-type subunit II [K00405]
* ccoP (HPTL_0630): cytochrome c oxidase, cbb3-type subunit III [K00406]
* ccoQ (HPTL_0629): cytochrome c oxidase, cbb3-type CcoQ subunit [K00407]
* HPTL_0302: ubiquinol-cytochrome c reductase, iron-sulfur subunit [K00411; EC 7.1.1.8]
* HPTL_0303: ubiquinol-cytochrome c reductase, cytochrome b subunit [K00412]
* HPTL_0304: ubiquinol-cytochrome c reductase, cytochrome c1subunit [K00413]
* atpB (HPTL_0084): F-type ATP synthase a subunit [K02108]
* atpF (HPTL_0086): F-type ATP synthase b subunit [K02109]
* atpE (HPTL_0085): F-type ATP synthase c subunit [K02110]
* atpA (HPTL_0088): F-type ATP synthase alpha subunit [K02111; EC 7.1.2.2, 7.2.2.1]
* atpD (HPTL_0090): F-type ATP synthase beta subunit [K02112; EC 7.1.2.2, 7.2.2.1]
* atpH (HPTL_0087): F-type ATP synthase delta subunit [K02113]
* atpC (HPTL_0091): F-type ATP synthase epsilon subunit [K02114]
* atpG (HPTL_0089): F-type ATP synthase gamma subunit [K02115]
* ftsI (HPTL_0765): peptidoglycan synthetase FtsI [K03587; EC 3.4.16.4]
* HPTL_1722: penicillin-binding protein [K05366; EC 2.4.99.28, 3.4.16.4]
* HPTL_0105: penicillin-binding protein 2 [K05515; EC 3.4.16.4]
* HPTL_0108: beta-lactamase [K07258; EC 3.4.16.4]
* HPTL_1336: D-alanyl-D-alanine carboxypeptidase [K07259; EC 3.4.16.4, 3.4.21.-]
* HPTL_1740: cytochrome c-552 [K08738]
* HPTL_0290: hypothetical protein [K24843]

## Modules complete in this genome
* Valine/isoleucine biosynthesis, pyruvate => valine / 2-oxobutanoate => isoleucine (M00019)
* Shikimate pathway, phosphoenolpyruvate + erythrose-4P => chorismate (M00022)
* Tryptophan biosynthesis, chorismate => tryptophan (M00023)
* Phenylalanine biosynthesis, chorismate => phenylpyruvate => phenylalanine (M00024)
* Tyrosine biosynthesis, chorismate => HPP => tyrosine (M00025)
* Histidine biosynthesis, PRPP => histidine (M00026)
* Ornithine biosynthesis, glutamate => ornithine (M00028)
* De novo purine biosynthesis, PRPP + glutamine => IMP (M00048)
* Adenine ribonucleotide biosynthesis, IMP => ADP,ATP (M00049)
* Guanine ribonucleotide biosynthesis, IMP => GDP,GTP (M00050)
* Pyrimidine ribonucleotide biosynthesis, UMP => UDP/UTP,CDP/CTP (M00052)
* Cytochrome c oxidase, cbb3-type (M00156)
* beta-Oxidation, acyl-CoA synthesis (M00086)
* CMP-KDO biosynthesis, ribulose-5P => CMP-KDO (M00063)
* NADH:quinone oxidoreductase, prokaryotes (M00144)
* Succinate dehydrogenase, prokaryotes (M00149)
* Citrate cycle, first carbon oxidation, oxaloacetate => 2-oxoglutarate (M00010)
* Citrate cycle, second carbon oxidation, 2-oxoglutarate => oxaloacetate (M00011)
* Glyoxylate cycle (M00012)
* Glycolysis, core module involving three-carbon compounds (M00002)
* PRPP biosynthesis, ribose-5P => PRPP (M00005)
* Glycolysis (Embden-Meyerhof pathway), glucose => pyruvate (M00001)
* NAD biosynthesis, aspartate => quinolinate => NAD (M00115)
* Glutathione biosynthesis, glutamate => glutathione (M00118)
* Pentose phosphate pathway, non-oxidative phase, fructose-6P => ribose-5P (M00007)
* Citrate cycle (TCA cycle, Krebs cycle) (M00009)
* Proline biosynthesis, glutamate => proline (M00015)
* Lysine biosynthesis, succinyl-DAP pathway, aspartate => lysine (M00016)
* Threonine biosynthesis, aspartate => homoserine => threonine (M00018)
* Coenzyme A biosynthesis, pantothenate => CoA (M00120)
* Heme biosynthesis, plants and bacteria, glutamate => heme (M00121)
* Cobalamin biosynthesis, cobyrinate a,c-diamide => cobalamin (M00122)
* Biotin biosynthesis, pimeloyl-ACP/CoA => biotin (M00123)
* Cytochrome bc1 complex respiratory unit (M00151)
* UDP-Glc biosynthesis, Glc => UDP-Glc (M00549)
* Assimilatory nitrate reduction, nitrate => ammonia (M00531)
* Sulfur oxidation, SOX system, thiosulfate => sulfate (M00595)
* Isoleucine biosynthesis, threonine => 2-oxobutanoate => isoleucine (M00570)
* Pimeloyl-ACP biosynthesis, BioC-BioH pathway, malonyl-ACP => pimeloyl-ACP (M00572)
* Catechol meta-cleavage, catechol => acetyl-CoA / 4-methylcatechol => propanoyl-CoA (M00569)
* F-type ATPase, prokaryotes and chloroplasts (M00157)
* Phosphate acetyltransferase-acetate kinase pathway, acetyl-CoA => acetate (M00579)
* Leucine biosynthesis, 2-oxoisovalerate => 2-oxoisocaproate (M00432)
* Fatty acid biosynthesis, initiation (M00082)
* Fatty acid biosynthesis, elongation (M00083)
* CAM (Crassulacean acid metabolism), dark (M00168)
* Pyruvate oxidation, pyruvate => acetyl-CoA (M00307)
* beta-Oxidation (M00087)
* Phosphatidylethanolamine (PE) biosynthesis, PA => PS => PE (M00093)
* Reductive pentose phosphate cycle (Calvin cycle) (M00165)
* Arginine biosynthesis, ornithine => arginine (M00844)
* dTDP-L-Rha biosynthesis, Glc-1P => dTDP-L-Rha (M00793)
* Glycogen biosynthesis, glucose-1P => glycogen/starch (M00854)
* Lipoic acid biosynthesis, plants and bacteria, octanoyl-ACP => dihydrolipoyl-E2/H (M00881)
* Molybdenum cofactor biosynthesis, GTP => molybdenum cofactor (M00880)
* UDP-GlcNAc biosynthesis, prokaryotes, Fru-6P => UDP-GlcNAc (M00909)
* UDP-MurNAc biosynthesis, Fru-6P => UDP-MurNAc (M00995)
* GDP-L-Fuc biosynthesis, GDP-Man => GDP-L-Fuc (M01016)
* PreQ1 biosynthesis, GTP => 7-Aminomethyl-7-deazaguanine (M00988)
* UDP-GlcA/GalA biosynthesis, UDP-Glc => UDP-GlcA => UDP-GalA (M00999)
* Sulfide oxidation, sulfide => sulfur (M00985)
* GDP-Man biosynthesis, Fru-6P => GDP-Man (M01000)

## Related pathways
* Glycolysis / Gluconeogenesis; Citrate cycle (TCA cycle); Pentose phosphate pathway; Pentose and glucuronate interconversions; Fructose and mannose metabolism; Galactose metabolism; Ascorbate and aldarate metabolism; Fatty acid biosynthesis; Fatty acid degradation; Ubiquinone and other terpenoid-quinone biosynthesis; Oxidative phosphorylation; Arginine biosynthesis; Purine metabolism; Pyrimidine metabolism; Alanine, aspartate and glutamate metabolism; Glycine, serine and threonine metabolism; Monobactam biosynthesis; Cysteine and methionine metabolism; Valine, leucine and isoleucine degradation; Valine, leucine and isoleucine biosynthesis; Lysine biosynthesis; Lysine degradation; Arginine and proline metabolism; Carbapenem biosynthesis; Histidine metabolism; Tyrosine metabolism; Phenylalanine metabolism; Chlorocyclohexane and chlorobenzene degradation; Benzoate degradation; Tryptophan metabolism; Phenylalanine, tyrosine and tryptophan biosynthesis; Novobiocin biosynthesis; beta-Alanine metabolism; Taurine and hypotaurine metabolism; Selenocompound metabolism; Cyanoamino acid metabolism; D-Amino acid metabolism; Glutathione metabolism; Starch and sucrose metabolism; Amino sugar and nucleotide sugar metabolism; Streptomycin biosynthesis; Polyketide sugar unit biosynthesis; Acarbose and validamycin biosynthesis; Lipopolysaccharide biosynthesis; O-Antigen nucleotide sugar biosynthesis; Exopolysaccharide biosynthesis; Peptidoglycan biosynthesis; Teichoic acid biosynthesis; Glycerolipid metabolism; Inositol phosphate metabolism; Glycerophospholipid metabolism; alpha-Linolenic acid metabolism; Pyruvate metabolism; Dioxin degradation; Xylene degradation; Toluene degradation; Aminobenzoate degradation; Glyoxylate and dicarboxylate metabolism; Nitrotoluene degradation; Propanoate metabolism; Styrene degradation; Butanoate metabolism; C5-Branched dibasic acid metabolism; One carbon pool by folate; Methane metabolism; Carbon fixation by Calvin cycle; Other carbon fixation pathways; Thiamine metabolism; Riboflavin metabolism; Vitamin B6 metabolism; Nicotinate and nicotinamide metabolism; Pantothenate and CoA biosynthesis; Biotin metabolism; Lipoic acid metabolism; Folate biosynthesis; Porphyrin metabolism; Terpenoid backbone biosynthesis; Pinene, camphor and geraniol degradation; Nitrogen metabolism; Sulfur metabolism; Biosynthesis of various plant secondary metabolites; Biosynthesis of unsaturated fatty acids; Biosynthesis of vancomycin group antibiotics
